Chloroalkane and chloroalkene degradation - Tetragenococcus halophilus YJ1
KEGG pathway tey00625
Organism: Tetragenococcus halophilus YJ1 (Prokaryotes > Bacteria > Bacilli > Tetragenococcus)
Projected from a reference pathway through KEGG orthologs, so not all of it need apply to this organism.
Class: Metabolism > Xenobiotics biodegradation and metabolism

Reactions
  Chloroacetaldehyde => Chloroacetic acid. Chloroacetaldehyde + NAD+ + H2O <=> Chloroacetic acid + NADH + H+ (R05286, EC 1.2.1.3). Catalysed by aldehyde dehydrogenase (NAD+): GLW17_01075.
  trans-3-Chloro-2-propene-1-ol => trans-3-Chloroallyl aldehyde. trans-3-Chloro-2-propene-1-ol + NAD+ <=> trans-3-Chloroallyl aldehyde + NADH + H+ (R05233, EC 1.1.1.1). Catalysed by acetaldehyde dehydrogenase / alcohol dehydrogenase: adhE (GLW17_04205).
  trans-3-Chloroallyl aldehyde => trans-3-Chloroacrylic acid. trans-3-Chloroallyl aldehyde + H2O <=> trans-3-Chloroacrylic acid + 2 H+ (R05237, EC 1.2.1.3). Catalysed by aldehyde dehydrogenase (NAD+): GLW17_01075.
  cis-3-Chloro-2-propene-1-ol => cis-3-Chloroallyl aldehyde. cis-3-Chloro-2-propene-1-ol + NAD+ <=> cis-3-Chloroallyl aldehyde + NADH + H+ (R05234, EC 1.1.1.1). Catalysed by acetaldehyde dehydrogenase / alcohol dehydrogenase: adhE.
  cis-3-Chloroallyl aldehyde => cis-3-Chloroacrylic acid. cis-3-Chloroallyl aldehyde + H2O <=> cis-3-Chloroacrylic acid + 2 H+ (R05238, EC 1.2.1.3). Catalysed by aldehyde dehydrogenase (NAD+): GLW17_01075.
